# Thiamine metabolism - Streptomyces sp. HU2014
KEGG pathway sthu00730
Organism: Streptomyces sp. HU2014 (Prokaryotes > Bacteria > Actinomycetota > Streptomyces)
Derived from the reference map by orthology, which does not show that the pathway is active here.
Only part of this genome's gene assignments is listed here.
Class: Metabolism > Metabolism of cofactors and vitamins

Thiamine biosynthesis, archaea, AIR (+ NAD+) => TMP/TPP (module M00896, partly present):
Step 1: Glycine + NAD+ => ADP-5-ethyl-4-methylthiazole-2-carboxylate. Reaction R12026.
Step 2: ADP-5-ethyl-4-methylthiazole-2-carboxylate => 2-(2-Carboxy-4-methylthiazol-5-yl)ethyl phosphate. Reaction R10711.
Step 3: New starting compound: Aminoimidazole ribotide => 4-Amino-2-methyl-5-(phosphooxymethyl)pyrimidine. Aminoimidazole ribotide + S-Adenosyl-L-methionine <=> 4-Amino-2-methyl-5-(phosphooxymethyl)pyrimidine + 5'-Deoxyadenosine + L-Methionine + Formate + CO (R03472, EC 4.1.99.17). Catalysed by phosphomethylpyrimidine synthase: thiC (M1P56_33720).
Step 4: 4-Amino-2-methyl-5-(phosphooxymethyl)pyrimidine => 4-Amino-5-hydroxymethyl-2-methylpyrimidine diphosphate. Reaction R04509.
Step 5: 4-Amino-5-hydroxymethyl-2-methylpyrimidine diphosphate + 2-(2-Carboxy-4-methylthiazol-5-yl)ethyl phosphate => Thiamin monophosphate. 4-Amino-5-hydroxymethyl-2-methylpyrimidine diphosphate + 2-(2-Carboxy-4-methylthiazol-5-yl)ethyl phosphate <=> Thiamin monophosphate + Diphosphate + CO2 (R10712, EC 2.5.1.3). Catalysed by thiamine-phosphate pyrophosphorylase: thiE (M1P56_06630).
Step 6: Thiamin monophosphate => Thiamin diphosphate. ATP + Thiamin monophosphate <=> ADP + Thiamin diphosphate (R00617, EC 2.7.4.16). Catalysed by thiamine-monophosphate kinase: M1P56_26710.

Further reactions:
  Glycine => Iminoglycine. Glycine + Oxygen <=> Iminoglycine + Hydrogen peroxide (R07463, EC 1.4.3.19). Catalysed by glycine oxidase: thiO (M1P56_06615).
  Thiamin monophosphate => Thiamine. Thiamin monophosphate + H2O <=> Thiamine + Orthophosphate (R02135, EC 3.1.3.100). Catalysed by ribosome biogenesis GTPase / thiamine phosphate phosphatase: rsgA (M1P56_19400), rsgA (M1P56_24105), rsgA (M1P56_28460).
  4-Amino-5-hydroxymethyl-2-methylpyrimidine diphosphate + 4-Methyl-5-(2-phosphooxyethyl)thiazole => Thiamin monophosphate. 4-Amino-5-hydroxymethyl-2-methylpyrimidine diphosphate + 4-Methyl-5-(2-phosphooxyethyl)thiazole <=> Diphosphate + Thiamin monophosphate (R03223, EC 2.5.1.3). Catalysed by thiamine-phosphate pyrophosphorylase: thiE.
  Thiamin diphosphate => Thiamin monophosphate. Thiamin diphosphate + H2O <=> Thiamin monophosphate + Orthophosphate (R00615, EC 3.6.1.-). Catalysed by ribosome biogenesis GTPase / thiamine phosphate phosphatase: rsgA.
